Lipoic acid metabolism in Mobiluncus curtisii (strain ATCC 43063 / DSM 2711 / V125)
Subsystem of Path2Models BMID000000140715, a genome-scale metabolic model of Mobiluncus curtisii (strain ATCC 43063 / DSM 2711 / V125). It holds 4 reactions and 2 genes.
The model assigns no subsystems; reactions are grouped by the KEGG pathway of their KEGG reaction, so a group may be only a fragment of its pathway. Arrows are two-way because the pipeline did not curate directions.

- 2 5'-deoxyadenosine + 2 L-methionine zwitterion + a [lipoyl-carrier protein] N6-lipoyl-L-lysine ⇌ 2 S-adenosyl-L-methionine + Protein N6-(octanoyl)lysine + 2 a sulfur acceptor in the intracellular. protein N6-(octanoyl)lysine:sulfur sulfurtransferase (EC 2.8.1.8), encoded by lipA.
- apoprotein + octanoyl-[acyl-carrier protein] ⇌ Protein N6-(octanoyl)lysine + holo-[acyl-carrier protein] in the intracellular. octanoyl-[acp]:protein N6-octanoyltransferase (EC 2.3.1.181), encoded by lipB.
- holo-[acyl-carrier protein] + a [lipoyl-carrier protein] N6-lipoyl-L-lysine ⇌ Lipoyl-[acp] + apoprotein in the intracellular. lipoyl-[acp]:protein N6-lipoyltransferase (EC 2.3.1.181), encoded by lipB.
- 2 5'-deoxyadenosine + 2 L-methionine zwitterion + Lipoyl-[acp] ⇌ 2 S-adenosyl-L-methionine + 2 a sulfur acceptor + octanoyl-[acyl-carrier protein] in the intracellular. octanoyl-[acp]:sulfur sulfurtransferase (EC 2.8.1.8), encoded by lipA.